Pathway: Sulfur metabolism - Afipia carboxidovorans OM5 (Mississippi)
KEGG pathway oca00920
Organism: Afipia carboxidovorans OM5 (Mississippi) (Prokaryotes > Bacteria > Alphaproteobacteria > Afipia)
The steps and any description are KEGG's general ones. This genome's genes are matched to them by orthology.
Class: Metabolism > Energy metabolism

Sulfur is an essential element for life and the metabolism of organic sulfur compounds plays an important role in the global sulfur cycle. Sulfur occurs in various oxidation states ranging from +6 in sulfate to -2 in sulfide (H2S). Sulfate reduction can occur in both an energy consuming assimilatory pathway and an energy producing dissimilatory pathway. The assimilatory pathway, which is found in a wide range of organisms, produces reduced sulfur compounds for the biosynthesis of S-containing amino acids and does not lead to direct excretion of sulfide. In the dissimilatory pathway, which is restricted to obligatory anaerobic bacterial and archaeal lineages, sulfate (or sulfur) is the terminal electron acceptor of the respiratory chain producing large quantities of inorganic sulfide. Both pathways start from the activation of sulfate by reaction with ATP to form adenylyl sulfate (APS). In the assimilatory pathway APS is converted to 3'-phosphoadenylyl sulfate (PAPS) and then reduced to sulfite, and sulfite is further reduced to sulfide by the assimilatory sulfite reductase. In the dissimilatory pathway APS is directly reduced to sulfite, and sulfite is further reduced to sulfide by the dissimilatory sulfite reductase. The capacity for oxidation of sulfur is quite widespread among bacteria and archaea, comprising phototrophs and chemolithoautotrophs. The SOX (sulfur-oxidation) system is a well-known sulfur oxidation pathway and is found in both photosynthetic and non-photosynthetic sulfur-oxidizing bacteria. Green sulfur bacteria and purple sulfur bacteria carry out anoxygenic photosynthesis with reduced sulfur compounds such as sulfide and elemental sulfur, as well as thiosulfate (in some species with the SOX system), as the electron donor for photoautotrophic growth. In some chemolithoautotrophic sulfur oxidizers (such as Thiobacillus denitrificans), it has been suggested that dissimilatory sulfur reduction enzymes operate in the reverse direction, forming a sulfur oxidation pathway from sulfite to APS and then to sulfate.

Assimilatory sulfate reduction, sulfate => H2S (module M00176, complete in this genome)
1) Sulfate <=> Adenylyl sulfate. ATP + Sulfate <=> Diphosphate + Adenylyl sulfate (R00529, EC 2.7.7.4). Catalysed by bifunctional enzyme CysN/CysC: NodQ bifunctional enzyme (OCAR_7391); sulfate adenylyltransferase subunit 2: cysD (OCAR_7390).
2) Adenylyl sulfate => 3'-Phosphoadenylyl sulfate. ATP + Adenylyl sulfate <=> ADP + 3'-Phosphoadenylyl sulfate (R00509, EC 2.7.1.25). Catalysed by bifunctional enzyme CysN/CysC: NodQ bifunctional enzyme.
3) 3'-Phosphoadenylyl sulfate => Sulfite. Thioredoxin + 3'-Phosphoadenylyl sulfate <=> Thioredoxin disulfide + Sulfite + Adenosine 3',5'-bisphosphate (R02021, EC 1.8.4.8). Catalysed by phosphoadenosine phosphosulfate reductase: OCAR_7387.
4) Sulfite <=> Hydrogen sulfide. Hydrogen sulfide + 3 NADP+ + 3 H2O <=> Sulfite + 3 NADPH + 3 H+ (R00858, EC 1.8.1.2). Catalysed by sulfite reductase (NADPH) flavoprotein alpha-component: OCAR_4547, OCAR_4879; sulfite reductase (NADPH) hemoprotein beta-component: cysI (OCAR_4548).

Cysteine biosynthesis, serine => cysteine (module M00021, complete in this genome)
1) L-Serine => O-Acetyl-L-serine. L-Serine + Acetyl-CoA <=> O-Acetyl-L-serine + CoA (R00586, EC 2.3.1.30). Catalysed by serine O-acetyltransferase: OCAR_5518.
2) O-Acetyl-L-serine + Hydrogen sulfide => L-Cysteine. O-Acetyl-L-serine + Hydrogen sulfide <=> L-Cysteine + Acetate (R00897, EC 2.5.1.47). Catalysed by cysteine synthase: OCAR_6061, cysK (OCAR_6225).

Further reactions
3-(Methylthio)propanoyl-CoA => 3-(Methylthio)acryloyl-CoA. 3-(Methylthio)propanoyl-CoA + Acceptor <=> 3-(Methylthio)acryloyl-CoA + Reduced acceptor (R11130, EC 1.3.99.41). Catalysed by 3-(methylsulfanyl)propanoyl-CoA dehydrogenase: OCAR_6891.
Thiosulfate => Sulfate. Thiosulfate + 5 H2O + 8 Ferricytochrome c <=> 2 Sulfate + 8 Ferrocytochrome c + 10 H+ (R10151). Catalysed by L-cysteine S-thiosulfotransferase: OCAR_5185; L-cysteine S-thiosulfotransferase: OCAR_5182; S-sulfosulfanyl-L-cysteine sulfohydrolase: OCAR_5187; sulfane dehydrogenase subunit SoxC: OCAR_5180; sulfur-oxidizing protein SoxY: OCAR_5183; sulfur-oxidizing protein SoxZ: OCAR_5184, OCAR_5177; S-disulfanyl-L-cysteine oxidoreductase SoxD: OCAR_5181.
3'-Phosphoadenylyl sulfate => Adenylyl sulfate. 3'-Phosphoadenylyl sulfate + H2O <=> Adenylyl sulfate + Orthophosphate (R00508, EC 3.1.3.7). Catalysed by 3'(2'), 5'-bisphosphate nucleotidase: OCAR_7118.
O-Succinyl-L-homoserine + Hydrogen sulfide => Succinate + L-Homocysteine. O-Succinyl-L-homoserine + Hydrogen sulfide <=> L-Homocysteine + Succinate (R01288, EC 2.5.1.-). Catalysed by O-succinylhomoserine sulfhydrylase: metZ (OCAR_4661).
Thiosulfate => Sulfite. Thiosulfate + Cyanide ion <=> Sulfite + Thiocyanate (R01931, EC 2.8.1.1). Catalysed by thiosulfate/3-mercaptopyruvate sulfurtransferase: OCAR_7052, OCAR_4549.
L-Homoserine => O-Succinyl-L-homoserine. Succinyl-CoA + L-Homoserine <=> CoA + O-Succinyl-L-homoserine (R01777, EC 2.3.1.46). Catalysed by homoserine O-acetyltransferase/O-succinyltransferase: metX (OCAR_4776), OCAR_7038.
Methanesulfonic acid => Sulfite. Methanesulfonic acid + NADH + H+ + Oxygen <=> Formaldehyde + NAD+ + Sulfite + H2O (R09513, EC 1.14.13.111). Catalysed by toluene monooxygenase electron transfer component: OCAR_6789.

Other genes on the map
OCAR_7386: thiosulfate-binding protein [K23163]
cysT (OCAR_7385): sulfate ABC transporter, permease protein CysT [K02046]
cysW (OCAR_7384): sulfate ABC transporter, permease protein CysW [K02047]
OCAR_7383: sulfate/thiosulfate import ATP-binding protein CysA [K02045; EC 7.3.2.3]
OCAR_4127: ABC transporter [K15553]
OCAR_4376: nlpa lipoprotein [K15553]
OCAR_4126: putative aliphatic sulfonates transport permease protein SsuC [K15554]
OCAR_4374: ABC transporter permease protein [K15554]
OCAR_7095: binding-protein-dependent transport systems inner membrane component [K15554]
OCAR_4125: aliphatic sulfonates import ATP-binding protein SsuB 2 [K15555; EC 7.6.2.14]
OCAR_7096: nitrate transport ATP-binding protein NrtC [K15555; EC 7.6.2.14]
OCAR_4375: taurine import ATP-binding protein TauB [K15555; EC 7.6.2.14]

Modules complete in this genome
Cysteine biosynthesis, serine => cysteine (M00021)
Assimilatory sulfate reduction, sulfate => H2S (M00176)
Sulfur oxidation, SOX system, thiosulfate => sulfate (M00595)
